# Naphthalene degradation - Moraxella catarrhalis 25240
KEGG pathway mcs00626
Organism: Moraxella catarrhalis 25240 (Prokaryotes > Bacteria > other Gammaproteobacteria > Moraxella)
Derived from the reference map by orthology, which does not show that the pathway is active here.
Class: Metabolism > Xenobiotics biodegradation and metabolism

Reactions
  1-Hydroxymethylnaphthalene => 1-Naphthaldehyde. 1-Hydroxymethylnaphthalene + NAD+ <=> 1-Naphthaldehyde + NADH + H+ (R06917, EC 1.1.1.1). Catalysed by S-(hydroxymethyl)glutathione dehydrogenase / alcohol dehydrogenase: DR90_1463.
  (2-Naphthyl)methanol => 2-Naphthaldehyde. (2-Naphthyl)methanol + NAD+ <=> 2-Naphthaldehyde + NADH + H+ (R06927, EC 1.1.1.1). Catalysed by S-(hydroxymethyl)glutathione dehydrogenase / alcohol dehydrogenase: DR90_1463.
